One subsystem of EMBL GEMs Methyloversatilis universalis FAM5, a genome-scale metabolic model of Methyloversatilis universalis FAM5: 15 reactions and 14 genes.
The model file names no subsystems; reactions are grouped by the subsystem or pathway that their identifiers have in BiGG, VMH, KEGG or MetaCyc, so a group may be only a fragment of its pathway.

- D-Arabinose 5-phosphate + H2O + Phosphoenolpyruvate -> 3-Deoxy-D-manno-octulosonate 8-phosphate + Phosphate in the cytosol. 3-deoxy -D-manno-octulosonic -acid 8-phosphate synthase (EC 2.5.1.55), encoded by WP_008058610.1.
- H2O + 3-Deoxy-D-manno-octulosonate 8-phosphate -> 3-Deoxy-D-manno-2-octulosonate + Phosphate in the cytosol. 3-deoxy-manno-octulosonate-8-phosphatase (EC 3.1.3.45), encoded by WP_008057739.1.
- CTP + 3-Deoxy-D-manno-2-octulosonate -> CMP-3-deoxy-D-manno-octulosonate + Diphosphate in the cytosol. 3-deoxy-manno-octulosonate cytidylyltransferase (EC 2.7.7.38), encoded by WP_008060167.1.
- CMP-3-deoxy-D-manno-octulosonate + 2,3,2'3'-Tetrakis(beta-hydroxymyristoyl)-D-glucosaminyl-1,6-beta-D-glucosamine 1,4'-bisphosphate -> CMP + H+ + KDO-lipid IV(A) in the cytosol. 3-deoxy-D-manno-octulosonic acid transferase (EC 2.4.99.12), encoded by WP_008063990.1.
- CMP-3-deoxy-D-manno-octulosonate + KDO-lipid IV(A) -> CMP + H+ + KDO(2)-lipid IV(A) in the cytosol. 3-deoxy-D-manno-octulosonic acid transferase (EC 2.4.99.13), encoded by WP_008063990.1.
- Dodecanoyl-ACP (n-C12:0ACP) + KDO(2)-lipid IV(A) -> Acyl carrier protein + KDO(2)-lipid IV(A) with laurate in the cytosol. Endotoxin Synthesis (lauroyl transferase) (EC 2.3.1.241), encoded by WP_008063020.1.
- (R)-3-Hydroxytetradecanoyl-[acyl-carrier protein] + UDP-N-acetyl-D-glucosamine <-> Acyl carrier protein + UDP-3-O-(3-hydroxytetradecanoyl)-N-acetylglucosamine in the cytosol. UDP-N-acetylglucosamine acyltransferase (EC 2.3.1.129), encoded by WP_008059953.1 or (WP_008058720.1 and WP_008059953.1).
- H2O + UDP-3-O-(3-hydroxytetradecanoyl)-N-acetylglucosamine -> Acetate + UDP-3-O-(3-hydroxytetradecanoyl)-D-glucosamine in the cytosol. UDP-3-O-acetylglucosamine deacetylase (EC 3.5.1.108), encoded by WP_008057813.1.
- (R)-3-Hydroxytetradecanoyl-[acyl-carrier protein] + UDP-3-O-(3-hydroxytetradecanoyl)-D-glucosamine -> Acyl carrier protein + H+ + UDP-2,3-bis(3-hydroxytetradecanoyl)glucosamine in the cytosol. UDP-3-O-(3-hydroxymyristoyl)glucosamine acyltransferase (EC 2.3.1.191), encoded by WP_008059960.1.
- 2,3-Bis(3-hydroxytetradecanoyl)-beta-D-glucosaminyl 1-phosphate + UDP-2,3-bis(3-hydroxytetradecanoyl)glucosamine -> H+ + Lipid A Disaccharide + UDP in the cytosol. Lipid A disaccaride synthase (EC 2.4.1.182), encoded by WP_008059951.1.
- ATP + Lipid A Disaccharide -> ADP + H+ + 2,3,2'3'-Tetrakis(beta-hydroxymyristoyl)-D-glucosaminyl-1,6-beta-D-glucosamine 1,4'-bisphosphate in the cytosol. Tetraacyldisaccharide 4'kinase (EC 2.7.1.130), encoded by WP_008060170.1.
- H2O + UDP-2,3-bis(3-hydroxytetradecanoyl)glucosamine -> 2 H+ + 2,3-Bis(3-hydroxytetradecanoyl)-beta-D-glucosaminyl 1-phosphate + UMP in the cytosol. UDP-sugar hydrolase (EC 3.6.1.54), encoded by WP_008058226.1.
- KDO(2)-lipid IV(A) with laurate + Myristoyl-ACP (n-C14:0ACP) -> Acyl carrier protein + KDO(2)-lipid (A) in the cytosol. Endotoxin Synthesis (myristoyl transferase) (EC 2.3.1.243), no gene assigned.
- ATP [cytosol] + H2O [cytosol] + KDO(2)-lipid (A) [cytosol] -> ADP [cytosol] + H+ [cytosol] + Phosphate [cytosol] + KDO(2)-lipid (A) [periplasm]. Lipid A transport via ABC system (periplasm), encoded by WP_008061271.1 or WP_008062526.1.
- ATP [cytosol] + H2O [cytosol] + KDO(2)-lipid (A) [periplasm] -> ADP [cytosol] + H+ [cytosol] + Phosphate [cytosol] + KDO(2)-lipid (A) [extracellular space]. Lipid A transport via ABC system (periplasm to extracellular), no gene assigned.

Subsystem: Lipopolysaccharide Biosynthesis / Recycling